# Two-component system - Escherichia coli O17:K52:H18 UMN026 (ExPEC)
KEGG pathway eum02020
Organism: Escherichia coli O17:K52:H18 UMN026 (ExPEC) (Prokaryotes > Bacteria > Enterobacteria > Escherichia)
Projected from a reference pathway through KEGG orthologs, so not all of it need apply to this organism.
Class: Environmental Information Processing > Signal transduction

Two-component signal transduction systems enable bacteria to sense, respond, and adapt to changes in their environment or in their intracellular state. Each two-component system consists of a sensor protein-histidine kinase (HK) and a response regulator (RR). In the prototypical two-component pathway, the sensor HK phosphorylates its own conserved His residue in response to a signal(s) in the environment. Subsequently, the phosphoryl group of HK is transferred onto a specific Asp residue on the RR. The activated RR can then effect changes in cellular physiology, often by regulating gene expression. Two-component pathways thus often enable cells to sense and respond to stimuli by inducing changes in transcription.

## Interactions and regulation (reference wiring, genes placed by orthology)
  Orthophosphate is linked to phoR (relation type not given).
  phoR activates phoB by phosphorylation.
  phoB induces expression of phoA.
  Nitrate/Nitrite is linked to narX and narQ (relation type not given).
  narX activates narL by phosphorylation.
  narL represses expression of frdA, frdB, frdC and frdD.
  narL induces expression of narG/narZ, narH/narY, narJ/narW, narI/narV, fdnG, fdnH and fdnI.
  narQ activates narP and narL by phosphorylation.
  narP induces expression of fdnG, fdnH and fdnI.
  Magnesium cation is linked to phoQ (relation type not given).
  phoQ activates phoP by phosphorylation.
  Polymyxin B is linked to phoQ (relation type not given).
  Potassium cation is linked to envZ (relation type not given).
  envZ activates ompR by phosphorylation.
  ompR induces expression of ompC and ompF.
  D-Glucose 6-phosphate is linked to uhpC (relation type not given).
  uhpC activates uhpB.
  uhpB activates uhpA by phosphorylation.
  uhpA induces expression of uhpT.
  rstB activates rstA by phosphorylation.
  cpxA activates cpxR by phosphorylation.
  cpxR induces expression of degP and yqjB.
  yqjB activates envZ.
  creC activates creB by phosphorylation.
  D-Glucose is linked to the complex of rcsC + rcsF (relation type not given).
  The complex of rcsC + rcsF activates rcsD by phosphorylation.
  rcsD activates the complex of rcsA + rcsB by phosphorylation.
  sdiA activates uvrY.
  csrA induces expression of barA.
  barA activates uvrY by phosphorylation.
  Fe3+ is linked to basS (relation type not given).
  basS activates basR by phosphorylation.
  basR induces expression of yfbE.
  Copper is linked to cusS (relation type not given).
  cusS activates cusR by phosphorylation.
  cusR induces expression of cusC, cusF, cusB and cusA.
  baeS activates baeR by phosphorylation.
  baeR induces expression of mdtD and acrD.
  baeR represses expression of mdtA, mdtB and mdtC.
  evgS activates evgA by phosphorylation.
  evgA represses expression of emrK and emrY.
  evgA induces expression of ECUMN_1754 [safA].
  ECUMN_1754 [safA] activates phoQ.
  fimZ induces expression of ampC.
  Trimethylamine N-oxide is linked to torS (relation type not given).
  torS activates torR by phosphorylation.
  torR induces expression of torC, torA and torD.
  L-Noradrenaline/L-Adrenaline activates qseC.
  qseC activates qseB by phosphorylation.
  qseB induces expression of lafA/ECUMN_2215 [fliC], fliA/ECUMN_0291 [fliA], lafT/motA, flhD and flhC.
  Potassium cation activates kdpD.
  kdpD activates kdpE by phosphorylation.
  kdpE induces expression of kdpA, kdpB and kdpC.
  Ubiquinone/Menaquinone/2-Demethylmenaquinone inhibits arcB.
  arcB activates arcA by phosphorylation.
  glnD activates glnB.
  glnB activates glnL.
  glnL activates glnG by phosphorylation.
  glnG induces expression of glnA.
  Acetoacetate is linked to atoS (relation type not given).
  atoS activates atoC by phosphorylation.
  atoC induces expression of atoD, atoA, atoE and atoB/yqeF.
  Zinc cation/Lead is linked to zraS (relation type not given).
  zraS activates zraR by phosphorylation.
  zraR induces expression of zraP.
  Nitrogen is linked to glnL (relation type not given).
  L-Noradrenaline/L-Adrenaline is linked to qseC (relation type not given).
  qseC indirectly activates yfhK.
  yfhK activates the complex of yfhA + rpoN by phosphorylation.
  The complex of yfhA + rpoN induces expression of tke1.
  The complex of cheA + aer group (aer, tsr, tar, trg, tap) + cheW activates cheY and cheB by phosphorylation.
  cheB inhibits aer group by demethylation.
  cheR activates aer group by methylation.
  Citrate is linked to citA (relation type not given).
  citA activates citB by phosphorylation.
  citB represses expression of appY.
  citB induces expression of citC, citD, citE, citF, citX, citG and citT.
  Fumarate is linked to dcuS (relation type not given).
  dcuS activates dcuR by phosphorylation.
  dcuR induces expression of dcuB.
  Pyruvate activates yehU.
  yehU activates yehT by phosphorylation.
  yehT induces expression of yjiY.
  Pyruvate activates ypdA.
  ypdA activates ypdB by phosphorylation.
  ypdB induces expression of yhjX.
  lfgM/flgM inhibits fliA/ECUMN_0291 [fliA].

## Genes
  phoR (ECUMN_0437): sensory histidine kinase in two-component regulatory system with PhoB [K07636; EC 2.7.13.3]
  phoB (ECUMN_0436): DNA-binding response regulator in two-component regulatory system with PhoR (or CreC) [K07657]
  phoA (ECUMN_0421): bacterial alkaline phosphatase [K01077; EC 3.1.3.1]
  pstS (ECUMN_4254): phosphate transporter subunit; periplasmic-binding component of ABC superfamily [K02040]
  phoQ (ECUMN_1373): sensory histidine kinase in two-compoent regulatory system with PhoP [K07637; EC 2.7.13.3]
  phoP (ECUMN_1374): DNA-binding response regulator in two-component regulatory system with PhoQ [K07660]
  envZ (ECUMN_3863): sensory histidine kinase in two-component regulatory system with OmpR [K07638; EC 2.7.13.3]
  ompR (ECUMN_3864): DNA-binding response regulator in two-component regulatory system with EnvZ [K07659]
  ompC (ECUMN_2552): outer membrane porin protein C [K09475]
  ompF (ECUMN_1123): outer membrane porin 1a (Ia;b;F) [K09476]
  cpxA (ECUMN_4440): sensory histidine kinase in two-component regulatory system with CpxR [K07640; EC 2.7.13.3]
  cpxR (ECUMN_4441): DNA-binding response regulator in two-component regulatory system with CpxA [K07662]
  yqjB (ECUMN_3580): conserved hypothetical protein; puttaive outer membrane protein [K25864]
  rstB (ECUMN_1898): sensory histidine kinase in two-component regulatory system with RstA [K07639; EC 2.7.13.3]
  rstA (ECUMN_1897): DNA-binding response regulator in two-component regulatory system with RstB [K07661]
  degP (ECUMN_0159): serine endoprotease (protease Do), membrane-associated [K04771; EC 3.4.21.107]
  creC (ECUMN_5030): sensory histidine kinase in two-component regulatory system with CreB or PhoB, regulator of the CreBC regulon [K07641; EC 2.7.13.3]
  creB (ECUMN_5029): DNA-binding response regulator in two-component regulatory system with CreC [K07663]
  baeS (ECUMN_2416): sensory histidine kinase in two-component regulatory system with BaeR [K07642; EC 2.7.13.3]
  baeR (ECUMN_2417): DNA-binding response regulator in two-component regulatory system with BaeS [K07664]
  mdtA (ECUMN_2412): multidrug efflux system, subunit A [K07799]
  mdtB (ECUMN_2413): multidrug efflux system, subunit B [K07788]
  mdtC (ECUMN_2414): multidrug efflux system, subunit C [K07789]
  mdtD (ECUMN_2415): multidrug efflux system protein [K18326]
  acrD (ECUMN_2782): aminoglycoside/multidrug efflux system [K18324]
  basS (ECUMN_4644): sensory histidine kinase in two-component regulatory system with BasR [K07643; EC 2.7.13.3]
  basR (ECUMN_4645): DNA-binding response regulator in two-component regulatory system with BasS [K07771]
  yfbE (ECUMN_2594): uridine 5'-(beta-1-threo-pentapyranosyl-4-ulose diphosphate) aminotransferase, PLP-dependent [K07806; EC 2.6.1.87]
  cusS (ECUMN_0660): sensory histidine kinase in two-component regulatory system with CusR, senses copper ions [K07644; EC 2.7.13.3]
  cusR (ECUMN_0661): DNA-binding response regulator in two-component regulatory system with CusS [K07665]
  cusC (ECUMN_0662): copper/silver efflux system, outer membrane component [K07796]
  cusF (ECUMN_0663): periplasmic copper-binding protein [K07810]
  cusB (ECUMN_0664): copper/silver efflux system, membrane fusion protein [K07798]
  cusA (ECUMN_0665): copper/silver efflux system, membrane component [K07787]
  qseC (ECUMN_3511): sensory histidine kinase in two-component regulatory system with QseB [K07645; EC 2.7.13.3]
  qseB (ECUMN_3510): DNA-binding response regulator in two-component regulatory system with QseC [K07666]
  flhD (ECUMN_2189): DNA-binding transcriptional dual regulator with FlhC [K02403]
  flhC (ECUMN_2188): DNA-binding transcriptional dual regulator with FlhD [K02402]
  lafA (ECUMN_0285): Lateral flagellin (FliC-like) [K02406]
  ECUMN_2215: FliC Flagellin [K02406]
  ECUMN_0291: putative RNA polymerase sigma factor for flagellar operon (FliA/lafS-like) [K02405]
  fliA (ECUMN_2214): RNA polymerase, sigma 28 (sigma F) factor [K02405]
  lafT (ECUMN_0292): Chemotaxis protein lafT, Lateral flagellar motor protein A (MotA-like) [K02556]
  motA (ECUMN_2187): proton conductor component of flagella motor [K02556]
  kdpD (ECUMN_0777): fused sensory histidine kinase in two-component regulatory system with KdpE: signal sensing protein; sensory histidine kinase [K07646; EC 2.7.13.3]
  kdpE (ECUMN_0776): DNA-binding response regulator in two-component regulatory system with KdpD [K07667]
  kdpA (ECUMN_0780): potassium translocating ATPase, subunit A [K01546]
  kdpB (ECUMN_0779): potassium translocating ATPase, subunit B [K01547; EC 7.2.2.6]
  kdpC (ECUMN_0778): potassium translocating ATPase, subunit C [K01548]
  torS (ECUMN_1175): hybrid sensory histidine kinase in two-component regulatory system with TorR [K07647; EC 2.7.13.3]
  torR (ECUMN_1177): DNA-binding response regulator in two-component regulatory system with TorS [K07772]
  torC (ECUMN_1178): trimethylamine N-oxide (TMAO) reductase I, cytochrome c-type subunit [K03532]
  torA (ECUMN_1179): trimethylamine N-oxide (TMAO) reductase I, catalytic subunit [K07811; EC 1.7.2.3]
  torD (ECUMN_1180): chaperone involved in maturation of TorA subunit of trimethylamine N-oxide reductase system I [K03533]
  arcB (ECUMN_3690): hybrid sensory histidine kinase in two-component regulatory system with ArcA [K07648; EC 2.7.13.3]
  arcA (ECUMN_5032): DNA-binding response regulator in two-component regulatory system with ArcB or CpxA [K07773]
  dnaA (ECUMN_4233): chromosomal replication initiator protein DnaA, DNA-binding transcriptional dual regulator [K02313]
  ddpX (ECUMN_1742): D-ala-D-ala dipeptidase, Zn-dependent [K08641; EC 3.4.13.22]
  fepA (ECUMN_0676): iron-enterobactin outer membrane transporter [K19611]
  citA (ECUMN_0712): sensory histidine kinase in two-component regulatory system with citB [K07700; EC 2.7.13.3]
  citB (ECUMN_0713): DNA-binding response regulator in two-component regulatory system with citA [K07702]
  citC (ECUMN_0711): citrate lyase synthetase [K01910; EC 6.2.1.22]
  citD (ECUMN_0710): citrate lyase, acyl carrier (gamma) subunit [K01646]
  citE (ECUMN_0709): citrate lyase, citryl-ACP lyase (beta) subunit [K01644; EC 4.1.3.34]
  citF (ECUMN_0708): citrate lyase, citrate-ACP transferase (alpha) subunit [K01643; EC 2.8.3.10]
  citX (ECUMN_0707): apo-citrate lyase phosphoribosyl-dephospho-CoA transferase [K05964; EC 2.7.7.61]
  citG (ECUMN_0706): triphosphoribosyl-dephospho-CoA transferase [K05966; EC 2.4.2.52]
  citT (ECUMN_0705): citrate:succinate antiporter [K09477]
  appY (ECUMN_0636): DNA-binding transcriptional activator; DLP12 prophage [K07780]
  dcuS (ECUMN_4657): sensory histidine kinase in two-component regulatory system with DcuR, regulator of anaerobic fumarate respiration [K07701; EC 2.7.13.3]
  dcuR (ECUMN_4656): DNA-binding response regulator in two-component regulatory system with DcuS [K07703]
  dcuB (ECUMN_4655): C4-dicarboxylate antiporter [K07792]
  sfcA (ECUMN_1734): malate dehydrogenase, (decarboxylating, NAD-requiring) (malic enzyme) [K00027; EC 1.1.1.38]
  yehU (ECUMN_2460): sensory kinase in two-component system with YehT [K27882; EC 2.7.13.3]
  yehT (ECUMN_2459): response regulator in two-component system with YehU [K27883]
  yjiY (ECUMN_4963): conserved hypothetical protein; putative inner membrane protein [K23676]
  ypdA (ECUMN_2710): putative sensory kinase in two-component system with YpdB [K27884; EC 2.7.13.3]
  ypdB (ECUMN_2711): putative response regulator in two-component system with YpdA [K27885]
  yhjX (ECUMN_4059): putative transporter [K08177]
  narX (ECUMN_1521): sensory histidine kinase in two-component regulatory system with NarL [K07673; EC 2.7.13.3]
  narL (ECUMN_1520): DNA-binding response regulator in two-component regulatory system with NarX (or NarQ) [K07684]
  narQ (ECUMN_2781): sensory histidine kinase in two-component regulatory system with NarP (NarL) [K07674; EC 2.7.13.3]
  narP (ECUMN_2528): DNA-binding response regulator in two-component regulatory system with NarQ or NarX [K07685]
  narG (ECUMN_1523): nitrate reductase 1, alpha subunit [K00370; EC 1.7.5.1, 1.7.99.-]
  narZ (ECUMN_1721): nitrate reductase 2 (NRZ), alpha subunit [K00370; EC 1.7.5.1, 1.7.99.-]
  narH (ECUMN_1524): nitrate reductase 1, beta (Fe-S) subunit [K00371; EC 1.7.5.1, 1.7.99.-]
  narY (ECUMN_1720): nitrate reductase 2 (NRZ), beta subunit [K00371; EC 1.7.5.1, 1.7.99.-]
  narI (ECUMN_1526): nitrate reductase 1, gamma (cytochrome b(NR)) subunit [K00374; EC 1.7.5.1, 1.7.99.-]
  narV (ECUMN_1718): nitrate reductase 2 (NRZ), gamma subunit [K00374; EC 1.7.5.1, 1.7.99.-]
  narJ (ECUMN_1525): molybdenum-cofactor-assembly chaperone subunit (delta subunit) of nitrate reductase 1 [K00373]
  narW (ECUMN_1719): nitrate reductase 2 (NRZ), delta subunit (assembly subunit) [K00373]
  fdnG (ECUMN_1727): formate dehydrogenase-N, alpha subunit, nitrate-inducible [K08348; EC 1.17.5.3]
  fdnH (ECUMN_1729): formate dehydrogenase-N, Fe-S (beta) subunit, nitrate-inducible [K08349]
  fdnI (ECUMN_1730): formate dehydrogenase-N, cytochrome B556 (gamma) subunit, nitrate-inducible [K08350]
  frdA (ECUMN_4690): fumarate reductase (anaerobic) catalytic and NAD/flavoprotein subunit [K00244; EC 1.3.5.1]
  frdB (ECUMN_4689): fumarate reductase (anaerobic), Fe-S subunit [K00245; EC 1.3.5.1]
  frdC (ECUMN_4688): fumarate reductase (anaerobic), membrane anchor subunit [K00246]
  frdD (ECUMN_4687): fumarate reductase (anaerobic), membrane anchor subunit [K00247]
  uhpC (ECUMN_4196): membrane protein regulates uhpT expression [K07783]
  uhpB (ECUMN_4197): sensory histidine kinase in two-component regulatory sytem with UhpA [K07675; EC 2.7.13.3]
  uhpA (ECUMN_4198): DNA-binding response regulator in two-component regulatory system wtih UhpB [K07686]
  uhpT (ECUMN_4195): hexose phosphate transporter [K07784]
  rcsF (ECUMN_0194): conserved hypothetical protein; putative outer membrane protein, signal [K06080]
  rcsC (ECUMN_2555): hybrid sensory kinase in two-component regulatory system with RcsB and YojN [K07677; EC 2.7.13.3]
  rcsD (ECUMN_2553): phosphotransfer intermediate protein in two-component regulatory system with RcsBC [K07676; EC 2.7.13.3]
  rcsA (ECUMN_2243): DNA-binding transcriptional activator, co-regulator with RcsB [K07781]
  rcsB (ECUMN_2554): DNA-binding response regulator in two-component regulatory system with RcsC and YojN [K07687]
  barA (ECUMN_3115): hybrid sensory histidine kinase, in two-component regulatory system with UvrY [K07678; EC 2.7.13.3]
  uvrY (ECUMN_2206): DNA-binding response regulator in two-component regulatory system with BarA [K07689]
  sdiA (ECUMN_2208): DNA-binding transcriptional activator [K07782]
  csrA (ECUMN_3017): pleiotropic regulatory protein for carbon source metabolism [K03563]
  evgS (ECUMN_2699): hybrid sensory histidine kinase in two-component regulatory system with EvgA [K07679; EC 2.7.13.3]
  evgA (ECUMN_2698): DNA-binding response regulator in two-component regulatory system with EvgS [K07690]
  emrK (ECUMN_2697): EmrKY-TolC multidrug resistance efflux pump, membrane fusion protein component [K07797]
  emrY (ECUMN_2696): putative multidrug efflux system [K07786]
  ECUMN_1754: Conserved hypothetical protein [K23236]
  fimZ (ECUMN_0575): DNA-binding transcriptional regulator, isolated component of a two-component regulator system [K07688]
  ampC (ECUMN_4686): beta-lactamase/D-alanine carboxypeptidase [K01467; EC 3.5.2.6]
  ECUMN_1760: Periplasmic chaperone precursor [K07346]
  ECUMN_3886: putative periplasmic pilin chaperone [K07346]
  ECUMN_3890: putative fimbria chaperone protein precursor [K07346]
  lfpB (ECUMN_4257): putative fimbrial chaperone protein [K07346]
  fimC (ECUMN_4923): chaperone, periplasmic [K07346]
  ECUMN_0019: putative fimbrial biogenesis outer membrane usher protein [K07347]
  ECUMN_0136: Outer membrane usher protein htrE precursor (Heat shock protein E) [K07347]
  ECUMN_1759: putative fimbrial outer membrane usher protein [K07347]
  yehB (ECUMN_2441): conserved hypothetical protein; putative outer membrane protein [K07347]
  aufC (ECUMN_3889): putative outer membrane export usher protein AufC [K07347]
  lpfC (ECUMN_4256): Putative fimbrial usher [K07347]
  fimD (ECUMN_4924): outer membrane usher protein, type 1 fimbrial synthesis [K07347]
  glnD (ECUMN_0163): uridylyltransferase [K00990; EC 2.7.7.59]
  glnB (ECUMN_2873): regulatory protein P-II for glutamine synthetase [K04751]
  glnL (ECUMN_4392): sensory histidine kinase in two-component regulatory system with GlnG [K07708; EC 2.7.13.3]
  glnG (ECUMN_4391): fused DNA-binding response regulator in two-component regulatory system with GlnL: response regulator; sigma54 interaction protein [K07712]
  glnA (ECUMN_4393): glutamine synthetase [K01915; EC 6.3.1.2]
  zraS (ECUMN_4527): sensory histidine kinase in two-component regulatory system with ZraR [K07709; EC 2.7.13.3]
  zraR (ECUMN_4528): fused DNA-binding response regulator in two-component regulatory system with ZraS: response regulator; sigma54 interaction protein [K07713]
  zraP (ECUMN_4526): Zn-binding periplasmic protein [K07803]
  atoS (ECUMN_2557): sensory histidine kinase in two-component regulatory system with AtoC [K07710; EC 2.7.13.3]
  atoC (ECUMN_2558): fused response regulator of ato opeon, in two-component system with AtoS: response regulator; sigma54 interaction protein [K07714]
  atoD (ECUMN_2559): acetyl-CoA:acetoacetyl-CoA transferase, alpha subunit [K01034; EC 2.8.3.8, 2.8.3.9]
  atoA (ECUMN_2560): acetyl-CoA:acetoacetyl-CoA transferase, beta subunit [K01035; EC 2.8.3.8, 2.8.3.9]
  atoE (ECUMN_2561): short chain fatty acid transporter [K02106]
  atoB (ECUMN_2562): acetyl-CoA acetyltransferase [K00626; EC 2.3.1.9]
  yqeF (ECUMN_3172): Acetyl-CoA acetyltransferase [K00626; EC 2.3.1.9]
  dctA (ECUMN_4035): C4-dicarboxylic acid, orotate and citrate transporter [K11103]
  rpoN (ECUMN_3682): RNA polymerase, sigma 54 (sigma N) factor [K03092]
  yfhK (ECUMN_2876): putative sensory kinase in two-component system [K07711; EC 2.7.13.3]
  yfhA (ECUMN_2874): putative DNA-binding response regulator in two-component system [K07715]
  tke1 (ECUMN_misc_RNA_45): tke1 [K15841]
  hyaA (ECUMN_1162): hydrogenase 1, small subunit [K06282; EC 1.12.99.6]
  hybO (ECUMN_3481): hydrogenase 2, small subunit [K06282; EC 1.12.99.6]
  hyaB (ECUMN_1163): hydrogenase 1, large subunit [K06281; EC 1.12.99.6]
  hybC (ECUMN_3478): hydrogenase 2, large subunit [K06281; EC 1.12.99.6]
  hyaC (ECUMN_1164): hydrogenase 1, b-type cytochrome subunit [K03620]
  cheR (ECUMN_2181): chemotaxis regulator, protein-glutamate methyltransferase [K00575; EC 2.1.1.80]
  tsr (ECUMN_4977): methyl-accepting chemotaxis protein I, serine sensor receptor [K05874]
  tar (ECUMN_2183): methyl-accepting chemotaxis protein II [K05875]
  trg (ECUMN_1668): methyl-accepting chemotaxis protein III, ribose and galactose sensor receptor [K05876]
  tap (ECUMN_2182): methyl-accepting protein IV [K05877]
  aer (ECUMN_3555): fused signal transducer for aerotaxis sensory component; methyl accepting chemotaxis component [K03776]
  cheW (ECUMN_2184): purine-binding chemotaxis protein [K03408]
  cheA (ECUMN_2185): fused chemotactic sensory histidine kinase in two-component regulatory system with CheB and CheY: sensory histidine kinase; signal sensing protein [K03407; EC 2.7.13.3]
  cheY (ECUMN_2179): chemotaxis regulator transmitting signal to flagellar motor component [K03413]
  cheB (ECUMN_2180): fused chemotaxis regulator; protein-glutamate methylesterase in two-component regulatory system with CheA [K03412; EC 3.1.1.61, 3.5.1.44]
  hypothetical protein (ECUMN_3268): putative exported protein [K11688]
  ECUMN_3308: Putative c4-dicarboxylate transport system binding protein [K11688]
  yiaO (ECUMN_4092): transporter [K11688]
  ECUMN_3309: putative TRAP-type C4-dicarboxylate transport system, small permease component [K11689]
  yiaM (ECUMN_4090): transporter [K11689]
  ygiK (ECUMN_3310): c4-dicarboxylate permease [K11690]
  yiaN (ECUMN_4091): transporter [K11690]
  gltL (ECUMN_0746): glutamate and aspartate transporter subunit; ATP-binding component of ABC superfamily [K10004; EC 7.4.2.1]
  gltK (ECUMN_0747): glutamate and aspartate transporter subunit; membrane component of ABC superfamily [K10002]
  gltJ (ECUMN_0748): glutamate and aspartate transporter subunit; membrane component of ABC superfamily [K10003]
  gltI (ECUMN_0749): glutamate and aspartate transporter subunit; periplasmic-binding component of ABC superfamily [K10001]
  crp (ECUMN_3820): DNA-binding transcriptional dual regulator [K10914]
  ybaS (ECUMN_0524): amidase, possibly glutaminase [K01425; EC 3.5.1.2]
  yneH (ECUMN_1792): putative glutaminase [K01425; EC 3.5.1.2]
  cydA (ECUMN_0821): cytochrome d terminal oxidase, subunit I [K00425; EC 7.1.1.7]
  appC (ECUMN_1168): cytochrome bd-II oxidase, subunit I [K00425; EC 7.1.1.7]
  cydB (ECUMN_0822): cytochrome d terminal oxidase, subunit II [K00426; EC 7.1.1.7]
  appB (ECUMN_1169): cytochrome bd-II oxidase, subunit II [K00426; EC 7.1.1.7]
  tolC (ECUMN_3520): transport channel [K12340]
  wza (ECUMN_2398): lipoprotein required for capsular polysaccharide translocation through the outer membrane [K01991]
  wzb (ECUMN_2397): protein-tyrosine phosphatase [K25307; EC 3.1.3.48]
  wzc (ECUMN_2396): protein-tyrosine kinase [K16692; EC 2.7.10.3]
  rffE (ECUMN_4311): UDP-N-acetyl glucosamine-2-epimerase [K01791; EC 5.1.3.14]
  rffD (ECUMN_4312): UDP-N-acetyl-D-mannosaminuronic acid dehydrogenase [K02472; EC 1.1.1.336]
  ybhC (ECUMN_0857): pectin methylesterase [K01051; EC 3.1.1.11]
  fecI (ECUMN_4862): RNA polymerase, sigma 19 factor; KpLE2 phage-like element [K23514]
  fecR (ECUMN_4861): transmembrane signal transducer for ferric citrate transport; KpLE2 phage-like element [K07165]
  lfgM (ECUMN_0268): Lateral flagellar anti-sigma factor 28 protein (FlgM-like) [K02398]
  flgM (ECUMN_1245): anti-sigma factor for FliA (sigma 28) [K02398]
